One subsystem of KBase model GCF_000014885.1, a genome-scale metabolic model of Shewanella piezotolerans WP3: 4 reactions and 4 genes.
The model file names no subsystems; reactions are grouped by the subsystem or pathway that their identifiers have in BiGG, VMH, KEGG or MetaCyc, so a group may be only a fragment of its pathway.

- APS + trdrd -> AMP + H+ + Sulfite + trdox in the cytosol. AMP,sulfite:thioredoxin-disulfide oxidoreductase(adenosine-5'-phosphosulfate-forming) (EC 1.8.4.10), encoded by SWP_RS03790. KEGG R07176.
- HCN + H2S2O3 <-> H+ + Sulfite + Thiocyanate in the cytosol. thiosulfate:cyanide sulfurtranserase (EC 2.8.1.1), encoded by SWP_RS22455. KEGG R01931.
- 3 H2O + 3 NADP + H2S <-> 3 NADPH + 3 H+ + Sulfite in the cytosol. hydrogen-sulfide:NADP+ oxidoreductase (EC 1.8.1.2, 1.8.2.2), encoded by SWP_RS03780 and SWP_RS03785. KEGG R00858.
- 3-phosphoadenylylsulfate + trdrd -> Adenosine 3-5-bisphosphate + H+ + Sulfite + trdox in the cytosol. adenosine 3',5'-bisphosphate,sulfite:oxidized-thioredoxin oxidoreductase (3'-phosphoadenosine-5'-phosphosulfate -forming) (EC 1.8.4.8), encoded by SWP_RS03790. KEGG R02021.

Subsystem: Sulfur metabolism